# Phosphatidylethanolamine Biosynthesis PE(TXB2/18:0) (SMP0127679, PW129298)

Organism: Homo sapiens
Category: Metabolite Pathway / Metabolic

## Summary
Phosphatidylethanolamines (PE) are a class of phospholipids that incorporate a phosphoric acid headgroup into a diacylglycerol backbone. They are the second most abundant phospholipid in eukaryotic cell membranes, and contrary to phosphatidylcholine, it is concentrated with phosphatidylserine in the cell membrane's inner leaflet. In Homo sapiens, there exist two phosphatidylethanolamine biosynthesis pathways. In the visualization, all enzymes that are dark green in colour are membrane-localized. The first pathway synthesizes phosphatidylethanolamine from ethanolamine via the Kennedy pathway. First, the cytosol-localized enzyme choline/ethanolamine kinase catalyzes the conversion of choline into phosphocholine. Second, choline-phosphate cytidylyltransferase, localized to the endoplasmic reticulum membrane, catalyzes the conversion of phosphocholine to CDP-choline. Last, choline/ethanolaminephosphotransferase catalyzes phosphatidylcholine biosynthesis from CDP-choline. It requires either magnesium or manganese ions as cofactors. Phosphatidylethanolamine is also synthesized from phosphatidylserine at the mitochondrial inner membrane by phosphatidylserine decarboxylase. Phosphatidylserine, itself, is synthesized using a base-exchange reaction with phosphatidylcholine. This reaction is catalyzed by phosphatidylserine synthase which is located in the endoplasmic reticulum membrane.

## Reactions among these elements
1. Ethanolamine + Adenosine triphosphate => O-Phosphoethanolamine + Adenosine diphosphate + Hydrogen Ion; enzyme: Choline/ethanolamine kinase (CHKA)
2. Cytidine triphosphate + O-Phosphoethanolamine => Pyrophosphate + CDP-ethanolamine; enzyme: Ethanolamine-phosphate cytidylyltransferase (PCYT2)

## Proteins
Choline/ethanolamine kinase (CHKB, Q9Y259); Ethanolamine-phosphate cytidylyltransferase (PCYT2, Q99447); PhosphatidylSerine SYnthase; Choline/EthanolaminePhosphoTransferase

## Genes in the diagram
CHKA, PTDSS1, PISD, CEPT1

## Metabolites
Adenosine diphosphate; Adenosine triphosphate; Carbon dioxide; CDP-ethanolamine; Choline; Cytidine monophosphate; Cytidine triphosphate; Ethanolamine; Hydrogen Ion; L-Serine; O-Phosphoethanolamine; Phosphatidylcholine; Pyrophosphate

## References
PMID 22791820, PMID 10893425, PMID 19915674, PMID 1618328, PMID 16554811, PMID 15489334, PMID 9083101, PMID 14702039